Model Exported from COBRA Toolbox (emilpaulitz/PCM): MetaCyc:cyanide detoxification I
Organism: an organism or community that the file does not name
3 reactions.

1. L-asparagine hydro-lyase (3-cyanoalanine-forming) (R01267)
   H2O, water + 3-Cyano-L-alanine → L-Asparagine  (chloroplast)
   Note: Evidence and GPR from Uniprot or BRENDA

2. L-cysteine hydrogen-sulfide-lyase (adding HCN) (R03524)
   Cysteine + Hydrogen cyanide → H+, proton + 3-Cyano-L-alanine + Hydrosulfide  (chloroplast)
   Note: Evidence and GPR from Uniprot or BRENDA

3. L-cysteine hydrogen-sulfide-lyase (adding HCN) (reversible) (R03524_REV)
   H+, proton + 3-Cyano-L-alanine + Hydrosulfide → Cysteine + Hydrogen cyanide  (chloroplast)
   Note: Evidence and GPR from Uniprot or BRENDA